One subsystem of CHCC10675 (Chrats-Melkonian/mi_cheese), a genome-scale metabolic model of an organism or community that the file does not name: 101 reactions and 30 genes.
The model file names no subsystems; reactions are grouped by the subsystem or pathway that their identifiers have in BiGG, VMH, KEGG or MetaCyc, so a group may be only a fragment of its pathway.

1. 3-oxoacyl-[acyl-carrier-protein] reductase (n-C4:0), EC 1.1.1.100
   Acetoacetyl-ACP + H+ + NADPH <=> (3R)-3-Hydroxyacyl-[acyl-carrier protein] + NADP+  (cytosol)
   Genes: CHCC10675_ID_18_28 or CHCC10675_ID_18_49 or CHCC10675_ID_32_123 or CHCC10675_ID_76_7

2. 3-hydroxyacyl-[acyl-carrier-protein] dehydratase (n-C4:0), EC 4.2.1.58
   (3R)-3-Hydroxyacyl-[acyl-carrier protein] => But-2-enoyl-[acyl-carrier protein] + H2O  (cytosol)
   Genes: CHCC10675_ID_27_72

3. Enoyl-[acyl-carrier-protein] reductase (NADH) (n-C4:0), EC 2.3.1.-
   But-2-enoyl-[acyl-carrier protein] + H+ + NADH => Butyryl-ACP (n-C4:0ACP) + NAD+  (cytosol)
   Genes: CHCC10675_ID_27_71 or CHCC10675_ID_76_8

4. 3-oxoacyl-[acyl-carrier-protein] synthase (n-C6:0), EC 2.3.1.86
   Butyryl-ACP (n-C4:0ACP) + H+ + Malonyl-[acyl-carrier protein] => 3-Oxohexanoyl-[acyl-carrier protein] + Acyl carrier protein + CO2  (cytosol)
   Genes: CHCC10675_ID_18_48

5. 3-oxoacyl-[acyl-carrier-protein] reductase (n-C6:0), EC 2.3.1.86
   3-Oxohexanoyl-[acyl-carrier protein] + H+ + NADPH <=> (R)-3-Hydroxyhexanoyl-[acyl-carrier protein] + NADP+  (cytosol)
   Genes: CHCC10675_ID_18_28 or CHCC10675_ID_18_49 or CHCC10675_ID_32_123 or CHCC10675_ID_76_7

6. 3-hydroxyacyl-[acyl-carrier-protein] dehydratase (n-C6:0), EC 4.2.1.59
   (R)-3-Hydroxyhexanoyl-[acyl-carrier protein] => H2O + Trans-Hex-2-enoyl-[acyl-carrier protein]  (cytosol)
   Genes: CHCC10675_ID_27_72

7. Enoyl-[acyl-carrier-protein] reductase (NADH) (n-C6:0), EC 2.3.1.-
   H+ + NADH + Trans-Hex-2-enoyl-[acyl-carrier protein] => Hexanoyl-ACP (n-C6:0ACP) + NAD+  (cytosol)
   Genes: CHCC10675_ID_27_71 or CHCC10675_ID_76_8

8. 3-oxoacyl-[acyl-carrier-protein] synthase (n-C8:0), EC 2.3.1.86
   H+ + Hexanoyl-ACP (n-C6:0ACP) + Malonyl-[acyl-carrier protein] => 3-Oxooctanoyl-[acyl-carrier protein] + Acyl carrier protein + CO2  (cytosol)
   Genes: CHCC10675_ID_18_48

9. 3-oxoacyl-[acyl-carrier-protein] reductase (n-C8:0), EC 2.3.1.86
   3-Oxooctanoyl-[acyl-carrier protein] + H+ + NADPH <=> (R)-3-Hydroxyoctanoyl-[acyl-carrier protein] + NADP+  (cytosol)
   Genes: CHCC10675_ID_18_28 or CHCC10675_ID_18_49 or CHCC10675_ID_32_123 or CHCC10675_ID_76_7

10. 3-hydroxyacyl-[acyl-carrier-protein] dehydratase (n-C8:0), EC 4.2.1.59
   (R)-3-Hydroxyoctanoyl-[acyl-carrier protein] => H2O + Trans-Oct-2-enoyl-[acyl-carrier protein]  (cytosol)
   Genes: CHCC10675_ID_27_72

11. Enoyl-[acyl-carrier-protein] reductase (NADH) (n-C8:0), EC 2.3.1.-
   H+ + NADH + Trans-Oct-2-enoyl-[acyl-carrier protein] => NAD+ + Octanoyl-ACP (n-C8:0ACP)  (cytosol)
   Genes: CHCC10675_ID_27_71 or CHCC10675_ID_76_8

12. 3-oxoacyl-[acyl-carrier-protein] synthase (n-C10:0), EC 2.3.1.86
   H+ + Malonyl-[acyl-carrier protein] + Octanoyl-ACP (n-C8:0ACP) => 3-Oxodecanoyl-[acyl-carrier protein] + Acyl carrier protein + CO2  (cytosol)
   Genes: CHCC10675_ID_18_48

13. 3-oxoacyl-[acyl-carrier-protein] reductase (n-C10:0), EC 2.3.1.86
   3-Oxodecanoyl-[acyl-carrier protein] + H+ + NADPH <=> (R)-3-Hydroxydecanoyl-[acyl-carrier protein] + NADP+  (cytosol)
   Genes: CHCC10675_ID_18_28 or CHCC10675_ID_18_49 or CHCC10675_ID_32_123 or CHCC10675_ID_76_7

14. 3-hydroxyacyl-[acyl-carrier-protein] dehydratase (n-C10:0), EC 4.2.1.59
   (R)-3-Hydroxydecanoyl-[acyl-carrier protein] => H2O + Trans-Dec-2-enoyl-[acyl-carrier protein]  (cytosol)
   Genes: CHCC10675_ID_27_72

15. Enoyl-[acyl-carrier-protein] reductase (NADH) (n-C10:0), EC 2.3.1.-
   H+ + NADH + Trans-Dec-2-enoyl-[acyl-carrier protein] => Decanoyl-ACP (n-C10:0ACP) + NAD+  (cytosol)
   Genes: CHCC10675_ID_27_71 or CHCC10675_ID_76_8

16. 3-oxoacyl-[acyl-carrier-protein] synthase (n-C12:0), EC 2.3.1.86
   Decanoyl-ACP (n-C10:0ACP) + H+ + Malonyl-[acyl-carrier protein] => 3-Oxododecanoyl-[acyl-carrier protein] + Acyl carrier protein + CO2  (cytosol)
   Genes: CHCC10675_ID_18_48

17. 3-oxoacyl-[acyl-carrier-protein] reductase (n-C12:0), EC 2.3.1.86
   3-Oxododecanoyl-[acyl-carrier protein] + H+ + NADPH <=> (R)-3-Hydroxydodecanoyl-[acyl-carrier protein] + NADP+  (cytosol)
   Genes: CHCC10675_ID_18_28 or CHCC10675_ID_18_49 or CHCC10675_ID_32_123 or CHCC10675_ID_76_7

18. 3-hydroxyacyl-[acyl-carrier-protein] dehydratase (n-C12:0), EC 4.2.1.59
   (R)-3-Hydroxydodecanoyl-[acyl-carrier protein] => H2O + Trans-Dodec-2-enoyl-[acyl-carrier protein]  (cytosol)
   Genes: CHCC10675_ID_27_72

19. Enoyl-[acyl-carrier-protein] reductase (NADH) (n-C12:0), EC 2.3.1.-
   H+ + NADH + Trans-Dodec-2-enoyl-[acyl-carrier protein] => Dodecanoyl-ACP (n-C12:0ACP) + NAD+  (cytosol)
   Genes: CHCC10675_ID_27_71 or CHCC10675_ID_76_8

20. 3-oxoacyl-[acyl-carrier-protein] synthase (n-C14:0), EC 2.3.1.86
   Dodecanoyl-ACP (n-C12:0ACP) + H+ + Malonyl-[acyl-carrier protein] => 3-Oxotetradecanoyl-[acyl-carrier protein] + Acyl carrier protein + CO2  (cytosol)
   Genes: CHCC10675_ID_18_48

21. 3-oxoacyl-[acyl-carrier-protein] reductase (n-C14:0), EC 2.3.1.86
   3-Oxotetradecanoyl-[acyl-carrier protein] + H+ + NADPH <=> (R)-3-Hydroxytetradecanoyl-[acyl-carrier protein] + NADP+  (cytosol)
   Genes: CHCC10675_ID_18_28 or CHCC10675_ID_18_49 or CHCC10675_ID_32_123 or CHCC10675_ID_76_7

22. 3-hydroxyacyl-[acyl-carrier-protein] dehydratase (n-C14:0), EC 4.2.1.59
   (R)-3-Hydroxytetradecanoyl-[acyl-carrier protein] => H2O + Trans-Tetradec-2-enoyl-[acyl-carrier protein]  (cytosol)
   Genes: CHCC10675_ID_27_72

23. Enoyl-[acyl-carrier-protein] reductase (NADH) (n-C14:0), EC 2.3.1.-
   H+ + NADH + Trans-Tetradec-2-enoyl-[acyl-carrier protein] => Myristoyl-ACP (n-C14:0ACP) + NAD+  (cytosol)
   Genes: CHCC10675_ID_27_71 or CHCC10675_ID_76_8

24. 3-oxoacyl-[acyl-carrier-protein] synthase (n-C16:0), EC 2.3.1.86
   H+ + Malonyl-[acyl-carrier protein] + Myristoyl-ACP (n-C14:0ACP) => 3-Oxohexadecanoyl-[acyl-carrier protein] + Acyl carrier protein + CO2  (cytosol)
   Genes: CHCC10675_ID_18_48

25. 3-oxoacyl-[acyl-carrier-protein] reductase (n-C16:0), EC 2.3.1.86
   3-Oxohexadecanoyl-[acyl-carrier protein] + H+ + NADPH <=> R-3-hydroxypalmitoyl-[acyl-carrier protein] + NADP+  (cytosol)
   Genes: CHCC10675_ID_18_28 or CHCC10675_ID_18_49 or CHCC10675_ID_32_123 or CHCC10675_ID_76_7

26. 3-hydroxyacyl-[acyl-carrier-protein] dehydratase (n-C16:0), EC 4.2.1.59
   R-3-hydroxypalmitoyl-[acyl-carrier protein] => H2O + Trans-Hexadec-2-enoyl-[acyl-carrier protein]  (cytosol)
   Genes: CHCC10675_ID_27_72

27. Enoyl-[acyl-carrier-protein] reductase (NADH) (n-C16:0), EC 1.3.1.9
   H+ + NADH + Trans-Hexadec-2-enoyl-[acyl-carrier protein] => NAD+ + Palmitoyl-ACP (n-C16:0ACP)  (cytosol)
   Genes: CHCC10675_ID_27_71 or CHCC10675_ID_76_8

28. 3-oxoacyl-[acyl-carrier-protein] synthase (n-C18:0), EC 2.3.1.41
   H+ + Malonyl-[acyl-carrier protein] + Palmitoyl-ACP (n-C16:0ACP) => 3-Oxooctadecanoyl-[acyl-carrier protein] + Acyl carrier protein + CO2  (cytosol)
   Genes: CHCC10675_ID_18_48

29. 3-oxoacyl-[acyl-carrier-protein] reductase (n-C18:0), EC 1.1.1.100
   3-Oxooctadecanoyl-[acyl-carrier protein] + H+ + NADPH <=> (R)-3-Hydroxyoctadecanoyl-[acyl-carrier protein] + NADP+  (cytosol)
   Genes: CHCC10675_ID_18_28 or CHCC10675_ID_18_49 or CHCC10675_ID_32_123 or CHCC10675_ID_76_7

30. 3-hydroxyacyl-[acyl-carrier-protein] dehydratase (n-C18:0), EC 4.2.1.61
   (R)-3-Hydroxyoctadecanoyl-[acyl-carrier protein] => H2O + Trans-octadec-2-enoyl-[acyl-carrier protein]  (cytosol)
   Genes: CHCC10675_ID_27_72

31. Enoyl-[acyl-carrier-protein] reductase (NADH) (n-C18:0), EC 1.3.1.9
   H+ + NADH + Trans-octadec-2-enoyl-[acyl-carrier protein] => NAD+ + Octadecanoyl-ACP (n-C18:0ACP)  (cytosol)
   Genes: CHCC10675_ID_27_71 or CHCC10675_ID_76_8

32. Enoyl-[acyl-carrier-protein] reductase (NADPH) (n-C18:0), EC 1.3.1.10
   H+ + NADPH + Trans-octadec-2-enoyl-[acyl-carrier protein] => NADP+ + Octadecanoyl-ACP (n-C18:0ACP)  (cytosol)
   Genes: CHCC10675_ID_27_71

33. Acyl-[acyl-carrier-protein] synthetase (n-C14:0), EC 6.2.1.20
   Acyl carrier protein + ATP + Tetradecanoate (n-C14:0) => AMP + Myristoyl-ACP (n-C14:0ACP) + Diphosphate  (cytosol)

34. Acyl-[acyl-carrier-protein] synthetase  (n-C16:0), EC 6.2.1.20
   Acyl carrier protein + ATP + Hexadecanoate (n-C16:0) => AMP + Palmitoyl-ACP (n-C16:0ACP) + Diphosphate  (cytosol)

35. Acyl-[acyl-carrier-protein] synthetase  (n-C16:1)
   Acyl carrier protein + ATP + Hexadecenoate (n-C16:1) => AMP + Cis-hexadec-9-enoyl-[acyl-carrier protein] (n-C16:1) + Diphosphate  (cytosol)

36. 3-oxoacyl-[acyl-carrier-protein] synthase (n-C18:1), EC 2.3.1.179
   H+ + Cis-hexadec-9-enoyl-[acyl-carrier protein] (n-C16:1) + Malonyl-[acyl-carrier protein] => 3-oxo-cis-vacc-11-enoyl-[acyl-carrier protein] + Acyl carrier protein + CO2  (cytosol)
   Genes: CHCC10675_ID_18_48

37. 3-oxoacyl-[acyl-carrier-protein] reductase (n-C18:1), EC 1.1.1.100
   3-oxo-cis-vacc-11-enoyl-[acyl-carrier protein] + H+ + NADPH => (R)-3-hydroxy-cis-vacc-11-enoyl-[acyl-carrier protein] + NADP+  (cytosol)
   Genes: CHCC10675_ID_18_28 or CHCC10675_ID_18_49 or CHCC10675_ID_32_123 or CHCC10675_ID_76_7

38. 3-hydroxyacyl-[acyl-carrier-protein] dehydratase (n-C18:1), EC 4.2.1.61
   (R)-3-hydroxy-cis-vacc-11-enoyl-[acyl-carrier protein] => H2O + Trans-3-cis-11-vacceoyl-[acyl-carrier protein]  (cytosol)
   Genes: CHCC10675_ID_27_72

39. Enoyl-[acyl-carrier-protein] reductase (NADH) (n-C18:1), EC 1.3.1.9
   H+ + NADH + Trans-3-cis-11-vacceoyl-[acyl-carrier protein] => NAD+ + Cis-octadec-11-enoyl-[acyl-carrier protein] (n-C18:1)  (cytosol)
   Genes: CHCC10675_ID_27_71 or CHCC10675_ID_76_8

40. Enoyl-[acyl-carrier-protein] reductase (NADPH) (n-C18:1), EC 1.3.1.10
   H+ + NADPH + Trans-3-cis-11-vacceoyl-[acyl-carrier protein] => NADP+ + Cis-octadec-11-enoyl-[acyl-carrier protein] (n-C18:1)  (cytosol)
   Genes: CHCC10675_ID_27_71

41. Acyl-[acyl-carrier-protein] synthetase  (n-C18:0), EC 6.2.1.20
   Acyl carrier protein + ATP + Octadecanoate (n-C18:0) => AMP + Octadecanoyl-ACP (n-C18:0ACP) + Diphosphate  (cytosol)

42. Acyl-[acyl-carrier-protein] synthetase  (n-C12:0), EC 6.2.1.
   Acyl carrier protein + ATP + Dodecanoate (n-C12:0) => AMP + Dodecanoyl-ACP (n-C12:0ACP) + Diphosphate  (cytosol)

43. Enoyl-[acyl-carrier-protein] reductase (NADPH) (n-C16:0), EC 1.3.1.10
   H+ + NADPH + Trans-Hexadec-2-enoyl-[acyl-carrier protein] => NADP+ + Palmitoyl-ACP (n-C16:0ACP)  (cytosol)
   Genes: CHCC10675_ID_27_71

44. Enoyl-[acyl-carrier-protein] reductase (NADPH) (n-C14:0), EC 2.3.1.86
   H+ + NADPH + Trans-Tetradec-2-enoyl-[acyl-carrier protein] => Myristoyl-ACP (n-C14:0ACP) + NADP+  (cytosol)
   Genes: CHCC10675_ID_27_71

45. Enoyl-[acyl-carrier-protein] reductase (NADPH) (n-C12:0), EC 2.3.1.86
   H+ + NADPH + Trans-Dodec-2-enoyl-[acyl-carrier protein] => Dodecanoyl-ACP (n-C12:0ACP) + NADP+  (cytosol)
   Genes: CHCC10675_ID_27_71

46. Enoyl-[acyl-carrier-protein] reductase (NADPH) (n-C10:0), EC 2.3.1.86
   H+ + NADPH + Trans-Dec-2-enoyl-[acyl-carrier protein] => Decanoyl-ACP (n-C10:0ACP) + NADP+  (cytosol)
   Genes: CHCC10675_ID_27_71

47. Trans-2-decenoyl-ACP isomerase
   Trans-Dec-2-enoyl-[acyl-carrier protein] <=> Cis-dec-3-enoyl-[acyl-carrier protein] (n-C10:1)  (cytosol)

48. 3-oxoacyl-[acyl-carrier-protein] synthase (n-C12:1), EC 2.3.1.41
   Cis-dec-3-enoyl-[acyl-carrier protein] (n-C10:1) + H+ + Malonyl-[acyl-carrier protein] => 3-oxo-cis-dodec-5-enoyl-[acyl-carrier protein] + Acyl carrier protein + CO2  (cytosol)
   Genes: CHCC10675_ID_18_48

49. 3-oxoacyl-[acyl-carrier-protein] reductase (n-C12:1), EC 1.1.1.100
   3-oxo-cis-dodec-5-enoyl-[acyl-carrier protein] + H+ + NADPH => (R)-3-hydroxy-cis-dodec-5-enoyl-[acyl-carrier protein] + NADP+  (cytosol)
   Genes: CHCC10675_ID_18_28 or CHCC10675_ID_18_49 or CHCC10675_ID_32_123 or CHCC10675_ID_76_7

50. 3-hydroxyacyl-[acyl-carrier-protein] dehydratase (n-C12:1), EC 4.2.1.61
   (R)-3-hydroxy-cis-dodec-5-enoyl-[acyl-carrier protein] => H2O + Trans-3-cis-5-dodecenoyl-[acyl-carrier protein]  (cytosol)
   Genes: CHCC10675_ID_27_72

51. Enoyl-[acyl-carrier-protein] reductase (NADH) (n-C12:1), EC 1.3.1.9
   H+ + NADH + Trans-3-cis-5-dodecenoyl-[acyl-carrier protein] => Cis-dodec-5-enoyl-[acyl-carrier protein] (n-C12:1) + NAD+  (cytosol)
   Genes: CHCC10675_ID_27_71 or CHCC10675_ID_76_8

52. 3-oxoacyl-[acyl-carrier-protein] synthase (n-C14:1), EC 2.3.1.41
   Cis-dodec-5-enoyl-[acyl-carrier protein] (n-C12:1) + H+ + Malonyl-[acyl-carrier protein] => 3-oxo-cis-myristol-7-eoyl-[acyl-carrier protein] + Acyl carrier protein + CO2  (cytosol)
   Genes: CHCC10675_ID_18_48

53. 3-oxoacyl-[acyl-carrier-protein] reductase (n-C14:1), EC 1.1.1.100
   3-oxo-cis-myristol-7-eoyl-[acyl-carrier protein] + H+ + NADPH => (R)-3-hydroxy-cis-myristol-7-eoyl-[acyl-carrier protein] + NADP+  (cytosol)
   Genes: CHCC10675_ID_18_28 or CHCC10675_ID_18_49 or CHCC10675_ID_32_123 or CHCC10675_ID_76_7

54. 3-hydroxyacyl-[acyl-carrier-protein] dehydratase (n-C14:1), EC 4.2.1.61
   (R)-3-hydroxy-cis-myristol-7-eoyl-[acyl-carrier protein] => H2O + Trans-3-cis-7-myristoleoyl-[acyl-carrier protein]  (cytosol)
   Genes: CHCC10675_ID_27_72

55. Enoyl-[acyl-carrier-protein] reductase (NADH) (n-C14:1), EC 1.3.1.9
   H+ + NADH + Trans-3-cis-7-myristoleoyl-[acyl-carrier protein] => NAD+ + Cis-tetradec-7-enoyl-[acyl-carrier protein] (n-C14:1)  (cytosol)
   Genes: CHCC10675_ID_27_71 or CHCC10675_ID_76_8

56. 3-oxoacyl-[acyl-carrier-protein] synthase (n-C16:1), EC 2.3.1.41
   H+ + Malonyl-[acyl-carrier protein] + Cis-tetradec-7-enoyl-[acyl-carrier protein] (n-C14:1) => 3-oxo-cis-palm-9-eoyl-[acyl-carrier protein] + Acyl carrier protein + CO2  (cytosol)
   Genes: CHCC10675_ID_18_48

57. 3-oxoacyl-[acyl-carrier-protein] reductase (n-C16:1), EC 1.1.1.100
   3-oxo-cis-palm-9-eoyl-[acyl-carrier protein] + H+ + NADPH => (R)-3-hydroxy-cis-palm-9-eoyl-[acyl-carrier protein] + NADP+  (cytosol)
   Genes: CHCC10675_ID_18_28 or CHCC10675_ID_18_49 or CHCC10675_ID_32_123 or CHCC10675_ID_76_7

58. 3-hydroxyacyl-[acyl-carrier-protein] dehydratase (n-C16:1), EC 4.2.1.61
   (R)-3-hydroxy-cis-palm-9-eoyl-[acyl-carrier protein] => H2O + Trans-3-cis-9-palmitoleoyl-[acyl-carrier protein]  (cytosol)
   Genes: CHCC10675_ID_27_72

59. Enoyl-[acyl-carrier-protein] reductase (NADH) (n-C16:1), EC 1.3.1.9
   H+ + NADH + Trans-3-cis-9-palmitoleoyl-[acyl-carrier protein] => Cis-hexadec-9-enoyl-[acyl-carrier protein] (n-C16:1) + NAD+  (cytosol)
   Genes: CHCC10675_ID_27_71 or CHCC10675_ID_76_8

60. Enoyl-[acyl-carrier-protein] reductase (NADPH) (n-C16:1), EC 1.3.1.10
   H+ + NADPH + Trans-3-cis-9-palmitoleoyl-[acyl-carrier protein] => Cis-hexadec-9-enoyl-[acyl-carrier protein] (n-C16:1) + NADP+  (cytosol)
   Genes: CHCC10675_ID_27_71

61. Enoyl-[acyl-carrier-protein] reductase (NADPH) (n-C14:1), EC 1.3.1.10
   H+ + NADPH + Trans-3-cis-7-myristoleoyl-[acyl-carrier protein] => NADP+ + Cis-tetradec-7-enoyl-[acyl-carrier protein] (n-C14:1)  (cytosol)
   Genes: CHCC10675_ID_27_71

62. Enoyl-[acyl-carrier-protein] reductase (NADPH) (n-C12:1), EC 1.3.1.10
   H+ + NADPH + Trans-3-cis-5-dodecenoyl-[acyl-carrier protein] => Cis-dodec-5-enoyl-[acyl-carrier protein] (n-C12:1) + NADP+  (cytosol)
   Genes: CHCC10675_ID_27_71

63. Fatty-acyl-ACP hydrolase, EC 3.1.2.21
   H2O + Octanoyl-ACP (n-C8:0ACP) => Acyl carrier protein + H+ + Octanoate (n-C8:0)  (cytosol)

64. Enoyl-[acyl-carrier-protein] reductase (NADPH) (n-C8:0), EC 2.3.1.86
   H+ + NADPH + Trans-Oct-2-enoyl-[acyl-carrier protein] => NADP+ + Octanoyl-ACP (n-C8:0ACP)  (cytosol)
   Genes: CHCC10675_ID_27_71

65. Enoyl-[acyl-carrier-protein] reductase (NADPH) (n-C6:0), EC 2.3.1.86
   H+ + NADPH + Trans-Hex-2-enoyl-[acyl-carrier protein] => Hexanoyl-ACP (n-C6:0ACP) + NADP+  (cytosol)
   Genes: CHCC10675_ID_27_71

66. Enoyl-[acyl-carrier-protein] reductase (NADPH) (n-C4:0), EC 2.3.1.86
   But-2-enoyl-[acyl-carrier protein] + H+ + NADPH => Butyryl-ACP (n-C4:0ACP) + NADP+  (cytosol)
   Genes: CHCC10675_ID_27_71

67. D-alanine-D-alanine ligase (reversible), EC 6.3.2.4
   2 D-Alanine + ATP <=> ADP + D-Alanyl-D-alanine + H+ + Phosphate  (cytosol)
   Genes: CHCC10675_ID_16_28

68. UDP-N-acetylmuramoyl-L-alanyl-D-glutamyl-meso-2,6-diaminopimeloyl-D-alanyl-D-alanine synthetase, EC 6.3.2.10
   D-Alanyl-D-alanine + ATP + UDP-N-acetylmuramoyl-L-alanyl-D-gamma-glutamyl-meso-2,6-diaminopimelate => ADP + H+ + Phosphate + UDP-N-acetylmuramoyl-L-alanyl-D-glutamyl-meso-2,6-diaminopimeloyl-D-alanyl-D-alanine  (cytosol)
   Genes: CHCC10675_ID_16_27

69. Phospho-N-acetylmuramoyl-pentapeptide-transferase (meso-2,6-diaminopimelate), EC 2.7.8.13
   Undecaprenyl phosphate + UDP-N-acetylmuramoyl-L-alanyl-D-glutamyl-meso-2,6-diaminopimeloyl-D-alanyl-D-alanine => Undecaprenyl-diphospho-N-acetylmuramoyl-L-alanyl-D-glutamyl-meso-2,6-diaminopimeloyl-D-alanyl-D-alanine + UMP  (cytosol)
   Genes: CHCC10675_ID_41_19

70. UDP-N-acetylglucosamine-N-acetylmuramyl-(pentapeptide)pyrophosphoryl-undecaprenol N-acetylglucosamine transferase, EC 2.4.1.227
   UDP-N-acetyl-D-glucosamine + Undecaprenyl-diphospho-N-acetylmuramoyl-L-alanyl-D-glutamyl-meso-2,6-diaminopimeloyl-D-alanyl-D-alanine => H+ + Undecaprenyl-diphospho-N-acetylmuramoyl-(N-acetylglucosamine)-L-ala-D-glu-meso-2,6-diaminopimeloyl-D-ala-D-ala + UDP  (cytosol)
   Genes: CHCC10675_ID_8_5

71. Fatty-acid-CoA thioesterase (dodecanoate), EC 3.1.2.2
   Dodecanoyl-CoA (n-C12:0CoA) + H2O => CoA + Dodecanoate (n-C12:0) + H+  (cytosol)

72. Fatty-acid-CoA thioesterase (tetradecanoate), EC 3.1.2.2
   H2O + Tetradecanoyl-CoA (n-C14:0CoA) => CoA + H+ + Tetradecanoate (n-C14:0)  (cytosol)

73. Fatty-acid-CoA thioesterase (octadecenoate)
   H2O + Octadecenoyl-CoA (n-C18:1CoA) => CoA + H+ + Octadecenoate (n-C18:1)  (cytosol)

74. Fatty-acid-CoA thioesterase (hexanoate)
   H2O + Hexanoyl-CoA (n-C6:0CoA) => CoA + H+ + Hexanoate (n-C6:0)  (cytosol)

75. Fatty-acid-CoA ligase (tetradecenoate transport via vectoral Co-A coupling)
   ATP [cytosol] + CoA [cytosol] + H+ [periplasm] + Tetradecenoate (n-C14:1) [periplasm] => AMP [cytosol] + H+ [cytosol] + Diphosphate [cytosol] + Tetradecenoyl-CoA (n-C14:1CoA) [cytosol]

76. Fatty-acid-CoA ligase (hexadecenoate transport via vectoral Co-A coupling)
   ATP [cytosol] + CoA [cytosol] + H+ [periplasm] + Hexadecenoate (n-C16:1) [periplasm] => AMP [cytosol] + H+ [cytosol] + Hexadecenoyl-CoA (n-C16:1CoA) [cytosol] + Diphosphate [cytosol]

77. Fatty-acid-CoA thioesterase (hexadecenoate)
   H2O + Hexadecenoyl-CoA (n-C16:1CoA) => CoA + H+ + Hexadecenoate (n-C16:1)  (cytosol)

78. Glucosamine-1-phosphate N-acetyltransferase, EC 2.3.1.157
   Acetyl-CoA + D-Glucosamine 1-phosphate => N-Acetyl-D-glucosamine 1-phosphate + CoA + H+  (cytosol)
   Genes: CHCC10675_ID_6_9

79. UDP-N-acetylglucosamine diphosphorylase, EC 2.7.7.23
   N-Acetyl-D-glucosamine 1-phosphate + H+ + UTP => Diphosphate + UDP-N-acetyl-D-glucosamine  (cytosol)
   Genes: CHCC10675_ID_6_9

80. UDP-N-acetylglucosamine 1-carboxyvinyltransferase, EC 2.5.1.7
   Phosphoenolpyruvate + UDP-N-acetyl-D-glucosamine => Phosphate + UDP-N-acetyl-3-O-(1-carboxyvinyl)-D-glucosamine  (cytosol)
   Genes: CHCC10675_ID_16_80 or CHCC10675_ID_61_25

81. UDP-N-acetylenolpyruvoylglucosamine reductase, EC 1.3.1.98
   H+ + NADPH + UDP-N-acetyl-3-O-(1-carboxyvinyl)-D-glucosamine => NADP+ + UDP-N-acetylmuramate  (cytosol)
   Genes: CHCC10675_ID_35_9

82. UDP-N-acetylmuramoyl-L-alanine synthetase, EC 6.3.2.8
   L-Alanine + ATP + UDP-N-acetylmuramate => ADP + H+ + Phosphate + UDP-N-acetylmuramoyl-L-alanine  (cytosol)
   Genes: CHCC10675_ID_22_120

83. UDP-N-acetylmuramoyl-L-alanyl-D-glutamate synthetase, EC 6.3.2.9
   ATP + D-Glutamate + UDP-N-acetylmuramoyl-L-alanine => ADP + H+ + Phosphate + UDP-N-acetylmuramoyl-L-alanyl-D-glutamate  (cytosol)
   Genes: CHCC10675_ID_8_6

84. UDP-N-acetylmuramoyl-L-alanyl-D-glutamyl-meso-2,6-diaminopimelate synthetase, EC 6.3.2.13
   Meso-2,6-Diaminoheptanedioate + ATP + UDP-N-acetylmuramoyl-L-alanyl-D-glutamate => ADP + H+ + Phosphate + UDP-N-acetylmuramoyl-L-alanyl-D-gamma-glutamyl-meso-2,6-diaminopimelate  (cytosol)
   Genes: CHCC10675_ID_39_33 or CHCC10675_ID_7_54

85. UTP-glucose-1-phosphate uridylyltransferase (irreversible), EC 2.7.7.9
   D-Glucose 1-phosphate + H+ + UTP => Diphosphate + UDPglucose  (cytosol)
   Genes: CHCC10675_ID_28_29

86. Glutamine-fructose-6-phosphate transaminase, EC 2.6.1.16
   D-Fructose 6-phosphate + L-Glutamine => D-Glucosamine 6-phosphate + L-Glutamate  (cytosol)
   Genes: CHCC10675_ID_49_25

87. Phosphoglucosamine mutase, EC 5.4.2.10
   D-Glucosamine 1-phosphate <=> D-Glucosamine 6-phosphate  (cytosol)
   Genes: CHCC10675_ID_10_54

88. Glutamate racemase, EC 5.1.1.3
   D-Glutamate <=> L-Glutamate  (cytosol)
   Genes: CHCC10675_ID_1_16 or CHCC10675_ID_45_30

89. Murein D,D-carboxypeptidase (murein5p3p) (periplasm), EC 3.4.16.4
   H2O + Two linked disacharide pentapeptide and tripeptide murein units (uncrosslinked, middle of chain) => D-Alanine + Two linked disacharide tetrapeptide and tripeptide murein units (uncrosslinked, middle of chain)  (extracellular space)
   Genes: CHCC10675_ID_67_1

90. Myo-inositol 1-phosphatase, EC 3.1.3.25
   H2O + 1D-myo-Inositol 1-phosphate => Myo-Inositol + Phosphate  (cytosol)
   Genes: CHCC10675_ID_61_24

91. Murein polymerizing transglycosylase
   2 Undecaprenyl-diphospho-N-acetylmuramoyl-(N-acetylglucosamine)-L-ala-D-glu-meso-2,6-diaminopimeloyl-D-ala-D-ala => 2 H+ + Two linked disacharide pentapeptide murein units (uncrosslinked, middle of chain) + 2 Undecaprenyl diphosphate  (extracellular space)
   Genes: CHCC10675_ID_38_35

92. Murein crosslinking transpeptidase 1A:(A2pm->D-ala) (periplasm)
   Two linked disacharide pentapeptide murein units (uncrosslinked, middle of chain) => D-Alanine + Two disacharide linked murein units, pentapeptide crosslinked tetrapeptide (A2pm->D-ala) (middle of chain)  (extracellular space)
   Genes: CHCC10675_ID_38_35

93. Murein D,D-carboxypeptidase (murein5px4p) (periplasm), EC 3.4.16.4
   H2O + Two disacharide linked murein units, pentapeptide crosslinked tetrapeptide (A2pm->D-ala) (middle of chain) => D-Alanine + Two disacharide linked murein units, tetrapeptide corsslinked tetrapeptide (A2pm->D-ala) (middle of chain)  (extracellular space)
   Genes: CHCC10675_ID_67_1

94. Murein crosslinking transpeptidase 1B:(A2pm->A2pm) (periplasm)
   Two linked disacharide pentapeptide murein units (uncrosslinked, middle of chain) => D-Alanyl-D-alanine + Two disacharide linked murein units, pentapeptide corsslinked tripeptide (A2pm->A2pm) (middle of chain)  (extracellular space)
   Genes: CHCC10675_ID_38_35

95. Murein D,D-carboxypeptidase (murein5p5p) (periplasm), EC 3.4.16.4
   H2O + Two linked disacharide pentapeptide murein units (uncrosslinked, middle of chain) => D-Alanine + Two linked disacharide pentapeptide and tetrapeptide murein units (uncrosslinked, middle of chain)  (extracellular space)
   Genes: CHCC10675_ID_67_1

96. Murein D,D-carboxypeptidase (murein5p4p) (periplasm), EC 3.4.16.4
   H2O + Two linked disacharide pentapeptide and tetrapeptide murein units (uncrosslinked, middle of chain) => D-Alanine + Two linked disacharide tetrapeptide murein units (uncrosslinked, middle of chain)  (extracellular space)
   Genes: CHCC10675_ID_67_1

97. Murein polymerizing transglycosylase 2 (three linked units)
   Two linked disacharide pentapeptide murein units (uncrosslinked, middle of chain) + Undecaprenyl-diphospho-N-acetylmuramoyl-(N-acetylglucosamine)-L-ala-D-glu-meso-2,6-diaminopimeloyl-D-ala-D-ala => H+ + Three linked disacharide pentapeptide murein units (uncrosslinked, middle of chain) + Undecaprenyl diphosphate  (extracellular space)
   Genes: CHCC10675_ID_38_35

98. Murein crosslinking transpeptidase 1A:(A2pm->D-ala) (periplasm)
   Three linked disacharide pentapeptide murein units (uncrosslinked, middle of chain) => 2 D-Alanine + Three disacharide linked murein units (pentapeptide crosslinked tetrapeptide (A2pm->D-ala) tetrapeptide corsslinked tetrapeptide (A2pm->D-ala)) (middle of chain)  (extracellular space)
   Genes: CHCC10675_ID_38_35

99. Murein D,D-carboxypeptidase (murein5px4px4p) (periplasm), EC 3.4.16.4
   H2O + Three disacharide linked murein units (pentapeptide crosslinked tetrapeptide (A2pm->D-ala) tetrapeptide corsslinked tetrapeptide (A2pm->D-ala)) (middle of chain) => D-Alanine + Three disacharide linked murein units (tetrapeptide crosslinked tetrapeptide (A2pm->D-ala) & tetrapeptide corsslinked tetrapeptide (A2pm->D-ala)) (middle of chain)  (extracellular space)
   Genes: CHCC10675_ID_67_1

100. DTDP-4-dehydrorhamnose reductase, EC 1.1.1.133
   DTDP-4-dehydro-6-deoxy-L-mannose + H+ + NADPH => DTDP-L-rhamnose + NADP+  (cytosol)
   Genes: CHCC10675_ID_32_176

101. Undecaprenyl-diphosphatase
   H2O + Undecaprenyl diphosphate => H+ + Phosphate + Undecaprenyl phosphate  (cytosol)
   Genes: CHCC10675_ID_59_2

Subsystem: Cell Envelope Biosynthesis